Path2Models BMID000000142632: Pyrimidine metabolism
Organism: Haemophilus influenzae (strain R2846 / 12)
67 reactions and 41 genes.
The model assigns no subsystems; reactions are grouped by the KEGG pathway of their KEGG reaction, so a group may be only a fragment of its pathway. Arrows are two-way because the pipeline did not curate directions.

1. ATP:UMP phosphotransferase (MNXR56029_i), EC 2.7.4.14, 2.7.4.22, 2.7.4.25, 2.7.4.4
   UDP + ADP <-> ATP + UMP(2-)  (intracellular)
   Genes: R2846_1272 or R2846_0746

2. UMP:diphosphate phospho-alpha-D-ribosyltransferase (MNXR56037_i), EC 2.4.2.9
   uracil + 5-phosphoribosyl diphosphate <-> diphosphate(3-) + UMP(2-)  (intracellular)
   Genes: R2846_0120 or R2846_0755

3. Orotidine-5'-phosphate:diphosphate phospho-alpha-D-ribosyl-transferase (MNXR55810_i), EC 2.4.2.10
   orotate + 5-phosphoribosyl diphosphate <-> diphosphate(3-) + orotidine 5'-phosphate(3-)  (intracellular)
   Genes: R2846_0312

4. orotidine-5'-phosphate carboxy-lyase (UMP-forming) (MNXR3967_i), EC 4.1.1.23
   H(+) + orotidine 5'-phosphate(3-) <-> CO(2) + UMP(2-)  (intracellular)
   Genes: R2846_0751

5. ATP:uridine 5'-phosphotransferase (MNXR5306_i), EC 2.7.1.48
   H(+) + ADP + UMP(2-) <-> uridine + ATP  (intracellular)
   Genes: R2846_0507

6. UTP:uridine 5'-phosphotransferase (MNXR59210_i), EC 2.7.1.48
   2 H(+) + UDP + UMP(2-) <-> UTP (3-) + uridine  (intracellular)
   Genes: R2846_0507

7. GTP:uridine 5'-phosphotransferase (MNXR56043_i), EC 2.7.1.48
   H(+) + uridine + GTP <-> H(+) + GDP(2-) + UMP(2-)  (intracellular)
   Genes: R2846_0507

8. GTP:cytidine 5'-phosphotransferase (MNXR55181_i), EC 2.7.1.-, 2.7.1.48
   H(+) + cytidine + GTP <-> H(+) + GDP(2-) + CMP  (intracellular)
   Genes: R2846_0507

9. ITP:uridine 5'-phosphotransferase (MNXR56044_i), EC 2.7.1.48
   2 H(+) + UMP(2-) + IDP <-> uridine + ITP(3-)  (intracellular)
   Genes: R2846_0507

10. ITP:cytidine 5'-phosphotransferase (MNXR59209_i), EC 2.7.1.48
   2 H(+) + CMP + IDP <-> cytidine + ITP(3-)  (intracellular)
   Genes: R2846_0507

11. ATP:cytidine 5'-phosphotransferase (MNXR1376_i), EC 2.7.1.-, 2.7.1.48, 2.7.1.76
   H(+) + CMP + ADP <-> ATP + cytidine  (intracellular)
   Genes: R2846_0507

12. UTP:cytidine 5'-phosphotransferase (MNXR59163_i), EC 2.7.1.48
   2 H(+) + UDP + CMP <-> UTP (3-) + cytidine  (intracellular)
   Genes: R2846_0507

13. dATP:cytidine 5'-phosphotransferase (MNXR59265_i), EC 2.7.1.48
   H(+) + CMP + dADP <-> dATP + cytidine  (intracellular)
   Genes: R2846_0507

14. dGTP:cytidine 5'-phosphotransferase (MNXR59318_i), EC 2.7.1.48
   2 H(+) + CMP + dGDP <-> cytidine + dGTP(3-)  (intracellular)
   Genes: R2846_0507

15. dTTP:cytidine 5'-phosphotransferase (MNXR59319_i), EC 2.7.1.48
   2 H(+) + dTDP + CMP <-> cytidine + dTTP(3-)  (intracellular)
   Genes: R2846_0507

16. dCTP:cytidine 5'-phosphotransferase (MNXR59359_i), EC 2.7.1.48
   2 H(+) + CMP + dCDP <-> cytidine + dCTP(3-)  (intracellular)
   Genes: R2846_0507

17. dUTP:cytidine 5'-phosphotransferase (MNXR59360_i), EC 2.7.1.48
   2 H(+) + CMP + dUDP <-> cytidine + dUTP(3-)  (intracellular)
   Genes: R2846_0507

18. Cytidine-5'-monophosphate phosphohydrolase (MNXR3877_i), EC 3.1.3.1, 3.1.3.2, 3.1.3.5
   H2O + CMP <-> cytidine + phosphate  (intracellular)
   Genes: R2846_0432 or R2846_1628

19. Cytidine aminohydrolase (MNXR1374_i), EC 3.5.4.5
   H(+) + H2O + cytidine <-> NH4(+) + uridine  (intracellular)
   Genes: R2846_0827

20. CTP aminohydrolase (MNXR1476_i), EC 3.5.4.13
   H(+) + H2O + CTP(3-) <-> UTP (3-) + NH4(+)  (intracellular)
   Genes: R2846_0506

21. UTP:ammonia ligase (ADP-forming) (MNXR1317_i), EC 6.3.4.2
   2 H(+) + CTP(3-) + ADP + phosphate <-> UTP (3-) + NH4(+) + ATP  (intracellular)
   Genes: R2846_1262

22. dCTP aminohydrolase (MNXR1475_i), EC 3.5.4.13, 3.5.4.14
   H(+) + H2O + dCTP(3-) <-> NH4(+) + dUTP(3-)  (intracellular)
   Genes: R2846_0506

23. dUTP:uridine 5'-phosphotransferase (MNXR59355_i), EC 2.7.1.48
   2 H(+) + dUDP + UMP(2-) <-> uridine + dUTP(3-)  (intracellular)
   Genes: R2846_0507

24. 2'-Deoxyuridine 5'-triphosphate:oxydized-thioredoxin 2'-oxidoreductase (MNXR4651_i), EC 1.17.4.2
   thioredoxin disulfide + H2O + dUTP(3-) <-> UTP (3-) + thioredoxin  (intracellular)
   Genes: R2846_0571

25. 2'-Deoxyuridine 5'-diphosphate:oxidized-thioredoxin 2'-oxidoreductase (MNXR55892_i), EC 1.17.4.1
   thioredoxin + UDP <-> thioredoxin disulfide + H2O + dUDP  (intracellular)
   Genes: R2846_0733 or R2846_0734

26. ATP:dUDP phosphotransferase (MNXR55763_i), EC 2.7.4.6
   H(+) + ATP + dUDP <-> dUTP(3-) + ADP  (intracellular)
   Genes: R2846_1441

27. dUTP nucleotidohydrolase (MNXR1816_i), EC 3.6.1.19, 3.6.1.23
   H2O + dUTP(3-) <-> H(+) + diphosphate(3-) + dUMP  (intracellular)
   Genes: R2846_1355 or R2846_0326

28. ATP:dUMP phosphotransferase (MNXR56041_i), EC 2.7.4.14, 2.7.4.22, 2.7.4.25, 2.7.4.4, 2.7.4.9, 2.7.4.-
   dUDP + ADP <-> dUMP + ATP  (intracellular)
   Genes: R2846_0123

29. ATP:deoxyuridine 5'-phosphotransferase (MNXR1812_i), EC 2.7.1.21, 2.7.1.76
   H(+) + dUMP + ADP <-> ATP + 2'-deoxyuridine  (intracellular)
   Genes: R2846_0056

30. Deoxycytidine aminohydrolase (MNXR1478_i), EC 3.5.4.14, 3.5.4.5
   H(+) + H2O + 2'-deoxycytidine <-> NH4(+) + 2'-deoxyuridine  (intracellular)
   Genes: R2846_0827

31. deoxyuridine:orthophosphate 2-deoxy-D-ribosyltransferase (MNXR1813_i), EC 2.4.2.1, 2.4.2.2, 2.4.2.23, 2.4.2.4
   2'-deoxyuridine + phosphate <-> uracil + 2-deoxy-alpha-D-ribose 1-phosphate(2-)  (intracellular)
   Genes: R2846_0067

32. Uridine:phosphate alpha-D-ribosyltransferase (MNXR4548_i), EC 2.4.2.2, 2.4.2.3
   uridine + phosphate <-> uracil + alpha-D-ribose 1-phosphate(2-)  (intracellular)
   Genes: R2846_0300

33. 5,10-Methylenetetrahydrofolate:dUMP C-methyltransferase (MNXR5095_i), EC 2.1.1.45
   (6R)-5,10-methylenetetrahydrofolate + dUMP <-> dTMP + dihydrofolate(2-)  (intracellular)
   Genes: R2846_1412

34. ATP:dTMP phosphotransferase (MNXR55303_i), EC 2.7.4.12, 2.7.4.9
   dTDP + ADP <-> dTMP + ATP  (intracellular)
   Genes: R2846_0123

35. Thymidylate 5'-phosphohydrolase (MNXR3878_i), EC 3.1.3.35, 3.1.3.5
   H2O + dTMP <-> thymidine + phosphate  (intracellular)
   Genes: R2846_0432 or R2846_1628

36. ATP:thymidine 5'-phosphotransferase (MNXR5091_i), EC 2.7.1.21
   H(+) + dTMP + ADP <-> ATP + thymidine  (intracellular)
   Genes: R2846_0056

37. UTP:RNA uridylyltransferase (MNXR59158_i), EC 2.7.7.48, 2.7.7.52, 2.7.7.6
   diphosphate(3-) + A 3'-phosphopolynucleotide <-> UTP (3-) + A 3'-phosphopolynucleotide  (intracellular)
   Genes: R2846_0070 or R2846_0071 or R2846_0648 or R2846_1525

38. polyribonucleotide:phosphate uridylyltransferase (MNXR59153_i), EC 2.7.7.8
   UDP + A 3'-phosphopolynucleotide <-> A 3'-phosphopolynucleotide + phosphate  (intracellular)
   Genes: R2846_0371

39. CTP:RNA cytidylyltransferase (DNA-directed) (MNXR59157_i), EC 2.7.7.48, 2.7.7.6
   A 3'-phosphopolynucleotide + CTP(3-) <-> diphosphate(3-) + A 3'-phosphopolynucleotide  (intracellular)
   Genes: R2846_0070 or R2846_0071 or R2846_0648 or R2846_1525

40. polyribonucleotide:phosphate cytidylyltransferase (MNXR59155_i), EC 2.7.7.8
   CDP + A 3'-phosphopolynucleotide <-> A 3'-phosphopolynucleotide + phosphate  (intracellular)
   Genes: R2846_0371

41. Deoxycytidine triphosphate:DNA deoxynucleotidyltransferase (DNA-directed) (MNXR14584_i), EC 2.7.7.7
   diphosphate(3-) + DNA <-> dCTP(3-) + DNA  (intracellular)
   Genes: R2846_0124 or R2846_0500 or R2846_0636 or R2846_0756 or R2846_0878 or R2846_1319 or R2846_1394 or R2846_1472 or R2846_1586

42. dCTP:uridine 5'-phosphotransferase (MNXR59354_i), EC 2.7.1.48
   2 H(+) + dCDP + UMP(2-) <-> uridine + dCTP(3-)  (intracellular)
   Genes: R2846_0507

43. 2'-Deoxyuridine 5'-triphosphate:oxydized-thioredoxin 2'-oxidoreductase (MNXR4649_i), EC 1.17.4.2
   thioredoxin + CTP(3-) <-> thioredoxin disulfide + H2O + dCTP(3-)  (intracellular)
   Genes: R2846_0571

44. ATP:dCDP phosphotransferase (MNXR55764_i), EC 2.7.4.6
   H(+) + ATP + dCDP <-> dCTP(3-) + ADP  (intracellular)
   Genes: R2846_1441

45. NADPH:oxidized-thioredoxin oxidoreductase (MNXR5117_i), EC 1.6.4.5, 1.8.1.9
   H(+) + thioredoxin disulfide + NADPH <-> thioredoxin + NADP(+)  (intracellular)
   Genes: R2846_1183

46. 2'-Deoxycytidine diphosphate:oxidized-thioredoxin 2'-oxidoreductase (MNXR55890_i), EC 1.17.4.1
   thioredoxin + CDP <-> thioredoxin disulfide + H2O + dCDP  (intracellular)
   Genes: R2846_0733 or R2846_0734

47. ATP:dCMP phosphotransferase (MNXR55188_i), EC 2.7.4.14, 2.7.4.25, 2.7.4.-
   dCDP + ADP <-> dCMP(2-) + ATP  (intracellular)
   Genes: R2846_0746

48. 2'-Deoxycytidine 5'-monophosphate phosphohydrolase (MNXR3876_i), EC 3.1.3.-, 3.1.3.5
   H2O + dCMP(2-) <-> 2'-deoxycytidine + phosphate  (intracellular)
   Genes: R2846_0432 or R2846_1628

49. dCDP nucleotidohydrolase (MNXR55753_i), EC 3.6.1.12, 3.6.1.15, 3.6.1.19, 3.6.1.6, 3.6.1.9
   H2O + dCDP <-> H(+) + dCMP(2-) + phosphate  (intracellular)
   Genes: R2846_0746

50. dATP:uridine 5'-phosphotransferase (MNXR59266_i), EC 2.7.1.48
   H(+) + dADP + UMP(2-) <-> dATP + uridine  (intracellular)
   Genes: R2846_0507

51. dGTP:uridine 5'-phosphotransferase (MNXR59295_i), EC 2.7.1.48
   2 H(+) + dGDP + UMP(2-) <-> uridine + dGTP(3-)  (intracellular)
   Genes: R2846_0507

52. dTTP:uridine 5'-phosphotransferase (MNXR59320_i), EC 2.7.1.48
   2 H(+) + dTDP + UMP(2-) <-> uridine + dTTP(3-)  (intracellular)
   Genes: R2846_0507

53. deoxythymidine triphosphate:DNA deoxynucleotidyltransferase (DNA-directed) (MNXR14585_i), EC 2.7.7.7
   diphosphate(3-) + DNA <-> dTTP(3-) + DNA  (intracellular)
   Genes: R2846_0124 or R2846_0500 or R2846_0636 or R2846_0756 or R2846_0878 or R2846_1319 or R2846_1394 or R2846_1472 or R2846_1586

54. ATP:dTDP phosphotransferase (MNXR55761_i), EC 2.7.4.6
   H(+) + dTDP + ATP <-> dTTP(3-) + ADP  (intracellular)
   Genes: R2846_1441

55. Uridine 5'-monophosphate phosphohydrolase (MNXR3875_i), EC 3.1.3.1, 3.1.3.2, 3.1.3.25, 3.1.3.31, 3.1.3.5, 3.1.4.16
   H2O + UMP(2-) <-> uridine + phosphate  (intracellular)
   Genes: R2846_0432 or R2846_1628

56. Uridine triphosphate pyrophosphohydrolase (MNXR3903_i), EC 3.1.3.31, 3.1.4.1, 3.6.1.19, 3.6.1.23, 3.6.1.8, 3.6.1.9
   H(+) + diphosphate(3-) + UMP(2-) <-> UTP (3-) + H2O  (intracellular)
   Genes: R2846_0119 or R2846_0326

57. ATP:UDP phosphotransferase (MNXR55759_i), EC 2.7.4.6
   H(+) + UDP + ATP <-> UTP (3-) + ADP  (intracellular)
   Genes: R2846_1441

58. UTP:L-glutamine amido-ligase (ADP-forming) (MNXR32700_i), EC 6.3.4.2
   2 H(+) + CTP(3-) + ADP + L-glutamate + phosphate <-> UTP (3-) + H2O + ATP + L-glutamine zwitterion  (intracellular)
   Genes: R2846_1262

59. CTP diphosphohydrolase (diphosphate-forming) (MNXR3899_i), EC 3.6.1.-, 3.6.1.19, 3.6.1.8
   H2O + CTP(3-) <-> H(+) + diphosphate(3-) + CMP  (intracellular)
   Genes: R2846_0119

60. UDP-glucose glucophosphohydrolase (MNXR39729_i), EC 3.6.1.45, 3.6.1.8, 3.6.1.9
   H2O + UDP-D-glucose(2-) <-> 2 H(+) + UMP(2-) + alpha-D-glucose 1-phosphate(2-)  (intracellular)
   Genes: R2846_0119

61. (S)-dihydroorotate:fumarate oxidoreductase (MNXR9364_i), EC 1.3.98.1
   orotate + succinate(2-) <-> (S)-dihydroorotate + fumarate(2-)  (intracellular)
   Genes: R2846_0884

62. (S)-dihydroorotate:quinone oxidoreductase (MNXR59294_i), EC 1.3.5.2
   orotate + a quinol <-> a quinone + (S)-dihydroorotate  (intracellular)
   Genes: R2846_0884

63. (S)-dihydroorotate:NAD+ oxidoreductase (MNXR5700_i), EC 1.3.1.14, 1.3.3.2, 1.3.99.11
   H(+) + NADH(2-) + orotate <-> (S)-dihydroorotate + NAD(+)  (intracellular)
   Genes: R2846_0884

64. ATP:CDP phosphotransferase (MNXR55760_i), EC 2.7.4.3, 2.7.4.6
   H(+) + CDP + ATP <-> CTP(3-) + ADP  (intracellular)
   Genes: R2846_1441

65. ATP:CMP phosphotransferase (MNXR55182_i), EC 2.7.4.14, 2.7.4.25, 2.7.4.3
   CDP + ADP <-> ATP + CMP  (intracellular)
   Genes: R2846_0746

66. 2',3'-Cyclic UMP 3'-nucleotidohydrolase (MNXR34_i), EC 3.1.4.16
   H2O + 2',3'-cyclic UMP <-> H(+) + 3'-UMP  (intracellular)
   Genes: R2846_1744

67. 2',3'-Cyclic CMP 3'-nucleotidohydrolase (MNXR35_i), EC 3.1.4.16
   H2O + 2',3'-cyclic CMP <-> H(+) + 3'-CMP  (intracellular)
   Genes: R2846_1744